Human (HanhanXioyoge/ECOMAP): Reactions with no subsystem (part 5 of 29)
Organism: Homo sapiens
5741 reactions and 1890 genes.

- H2O + H2S2O3 -> 2 H+ + H2S + sulfate in the cytosol. MAR04840 (EC 1.1.1.50), no gene assigned.
- ATP + H+ + sulfate -> adenylyl sulfate + PPi in the cytosol. ATP:sulfate adenylyltransferase (EC 2.7.7.4), encoded by PAPSS1 or PAPSS2.
- adenylyl sulfate + ATP -> ADP + H+ + PAPS in the cytosol. ATP:adenylylsulfate 3'-phosphotransferase (EC 2.7.1.25), encoded by PAPSS1 or PAPSS2.
- noradrenaline + PAPS -> H+ + norepinephrine sulfate + PAP in the cytosol. MAR08094, encoded by SULT1A3.
- PAPS + triiodothyronine -> 3,5,3-triiodothyronine-4-sulfate + H+ + PAP in the cytosol. MAR08534 (EC 2.8.2.1), encoded by SULT1A1 or SULT1A2 or SULT1A4 or SULT1A3.
- 3,5,3-triiodothyronine-4-sulfate + H2O -> H+ + reverse triiodthyronine + sulfate in the cytosol. MAR06839 (EC 3.1.6.2), encoded by STS.
- 3,3-diiodo-L-thyronine + iodide + NADP+ <-> NADPH + reverse triiodthyronine in the cytosol. MAR06834 (EC 1.97.1.10), encoded by DIO2 or DIO1.
- PAPS + reverse triiodthyronine -> 3,5,3-triiodothyronine-4-sulfate + H+ + PAP in the cytosol. MAR06838 (EC 2.8.2.-), encoded by SULT1B1 or SULT1C2.
- androsterone sulfate + H2O <-> androsterone + H+ + sulfate in the cytosol. MAR02020 (EC 3.1.6.2), encoded by STS.
- 5-alpha-dihydrotestosterone + H+ + sulfate <-> 5alpha-dihydrotestosterone-sulfate + H2O in the cytosol. MAR02025 (EC 3.1.6.2), encoded by STS.
- 3,3-diiodo-L-thyronine + PAPS -> 3,3-diiodo-L-thyronine-4-O-sulfate + H+ + PAP in the cytosol. MAR06829 (EC 2.8.2.-), encoded by NDST1 or UST or CHST10 or CHST8 or SULT4A1 or CHST5 or HS6ST1 or NDST4 or CHST4 or CHST7 or HS2ST1 or CHST9 or GAL3ST2 or NDST3 or NDST2 or HS6ST2 or SULT1B1 or CHST2 or GAL3ST3 or CHST6 or HS6ST3 or GAL3ST4 or SULT1C4 or SULT1C2.
- 3,3-diiodo-L-thyronine-4-O-sulfate + H2O -> 3,3-diiodo-L-thyronine + H+ + sulfate in the cytosol. MAR06831 (EC 3.1.6.2), encoded by STS.
- 3,3-diiodo-L-thyronine + iodide + NADP+ <-> NADPH + triiodothyronine in the cytosol. MAR06826 (EC 1.97.1.10, 1.97.1.11), encoded by DIO3 or DIO2 or DIO1.
- 3,5-diiodo-L-thyronine + iodide + NADP+ <-> NADPH + triiodothyronine in the cytosol. MAR06840 (EC 1.97.1.10), encoded by DIO2 or DIO1.
- iodide + NADP+ + triiodothyronine <-> NADPH + thyroxine in the cytosol. 3,3',5-triiodo-L-thyronine,iodide:acceptor oxidoreductase (iodinating) (EC 1.97.1.10), encoded by DIO2 or DIO1.
- 3,5-diiodo-L-thyronine + PAPS -> 3,5-diiodo-L-thyronine-4-O-sulfate + H+ + PAP in the cytosol. MAR06844 (EC 2.8.2.-), encoded by SULT1B1 or SULT1C2.
- 3,5-diiodo-L-thyronine-4-O-sulfate + H2O -> 3,5-diiodo-L-thyronine + H+ + sulfate in the cytosol. MAR06845 (EC 3.1.6.2), encoded by STS.
- 3,5-diiodo-L-thyronine + NADPH <-> 3-monoiodo-L-thyronine + iodide + NADP+ in the cytosol. MAR06848 (EC 1.97.1.10), encoded by DIO2 or DIO1.
- 3-monoiodo-L-thyronine + PAPS -> 3-monoiodo-L-thyronine-4-O-sulfate + H+ + PAP in the cytosol. MAR06850 (EC 2.8.2.-), encoded by SULT1B1 or SULT1C2.
- 3-monoiodo-L-thyronine-4-O-sulfate + H2O -> 3-monoiodo-L-thyronine + H+ + sulfate in the cytosol. MAR06851 (EC 3.1.6.2), encoded by STS.
- 2 H+ + H2O2 + 2 iodide -> 2 H2O + iodine in the cytosol. iodide:hydrogen-peroxide oxidoreductase (EC 1.11.1.8), encoded by TPO.
- 3-iodo-L-tyrosine + iodine -> 3,5-diiodo-L-tyrosine + H+ + iodide in the cytosol. MAR08543 (EC 1.11.1.8), encoded by TPO.
- 2 3,5-diiodo-L-tyrosine + H2O2 -> dehydroalanine + 2 H2O + thyroxine in the cytosol. MAR06795 (EC 1.11.1.8), encoded by TPO.
- dehydroalanine + NADPH + PAPS -> L-cysteate + NADP+ + PAP in the cytosol. MAR08062, encoded by SULT1A3.
- H+ + L-cysteate -> CO2 + taurine in the cytosol. 3-sulfo-L-alanine carboxy-lyase (taurine-forming) (EC 4.1.1.15, 4.1.1.29), encoded by GAD1 or GAD2 or CSAD.
- choloyl-CoA + taurine -> CoA + taurocholate in the cytosol. Choloyl-CoA:glycine N-choloyltransferase (EC 2.3.1.65), encoded by BAAT.
- PAPS + taurocholate -> H+ + PAP + Taurocholic acid 3-sulfate in the cytosol. Taurocholic acid sulfotransferase (EC 2.8.2.14), encoded by SULT2A1.
- chenodeoxycholoyl-CoA + taurine -> CoA + taurochenodeoxycholate in the cytosol. 3alpha,7alpha-dihydroxy-5beta-cholanoyl-CoA:taurine N-choloyltransferase (EC 2.3.1.65), encoded by BAAT.
- NADPH + O2 + taurochenodeoxycholate -> H2O + NADP+ + Taurohyocholic acid; N-(3alpha,6alpha,7alpha-Trihydroxy-5beta-cholan-24-oyl)taurine in the cytosol. Taurochenodeoxycholic acid 6alpha-hydroxylase (EC 1.14.13.97), encoded by CYP3A4.
- PAPS + taurochenodeoxycholate -> H+ + PAP + Taurochenodeoxycholic acid 3-sulfate in the cytosol. Taurochenodeoxycholic acid sulfotransferase (EC 2.8.2.14), encoded by SULT2A1.
- CoA + H+ + taurodeoxycholate <-> deoxycholoyl-CoA + taurine in the cytosol. MAR01835 (EC 2.3.1.65), encoded by BAAT.
- 3alpha,12alpha-dihydroxy-5beta-cholanate + ATP + CoA <-> AMP + deoxycholoyl-CoA + PPi in the cytosol. MAR01832 (EC 6.2.1.7), encoded by SLC27A5 or SLC27A2.
- deoxycholoyl-CoA + glycine -> CoA + glycodeoxycholate in the cytosol. MAR10069, no gene assigned.
- 3alpha,12alpha-dihydroxy-5beta-cholanate + glycine + H+ <-> glycodeoxycholate + H2O in the cytosol. Glycodeoxycholate amidohydrolase (EC 3.5.1.24), no gene assigned.
- glycodeoxycholate + PAPS -> H+ + PAP + Glycodeoxycholic acid 3-sulfate in the cytosol. Glycodeoxycholic acid sulfotransferase (EC 2.8.2.14), encoded by SULT2A1.
- AMP + H+ + PPi + taurolithocholate <-> ATP + lithocholate + taurine in the cytosol. MAR01841 (EC 6.2.1.-, 2.3.1.65), encoded by BAAT.
- 2 H+ + lithocholate + NADPH + O2 -> H2O + hyodeoxycholate + NADP+ in the cytosol. lithocholate,[reduced NADPH---hemoprotein reductase]:oxygen oxidoreductase (6alpha-hydroxylating) (EC 1.14.13.97), encoded by CYP3A4.
- hyodeoxycholate + UDP-glucuronate -> H+ + UDP + Hyodeoxycholic acid-24glucuronide, HDCA-24G in the cytosol. UDP-Glucuronosyltransferase (UGT) cytosolic (hyodeoxycholic acid) (EC 2.4.1.17), encoded by UGT2A3 or UGT2A1 or UGT1A3.
- hyodeoxycholate + UDP-glucuronate -> H+ + UDP + Hyodeoxycholic acid-6glucuronide, HDCA-6G in the cytosol. UDP-Glucuronosyltransferase (UGT) cytosolic (hyodeoxycholic acid) (EC 2.4.1.17), encoded by UGT2A3 or UGT2B4 or UGT2B7 or UGT2A1.
- ATP + CoA + hyodeoxycholate -> AMP + H+ + PPi + hyodeoxycholoyl-CoA in the cytosol. MAR10121 (EC 6.2.1.7), no gene assigned.
- H2O + hyodeoxycholoyl-CoA -> CoA + hyodeoxycholate in the cytosol. MAR10122, no gene assigned.
- taurine + hyodeoxycholoyl-CoA -> CoA + H+ + tauro-hyodeoxycholic acid in the cytosol. MAR10123, no gene assigned.
- glycine + hyodeoxycholoyl-CoA -> CoA + H+ + glycohyodeoxycholic acid in the cytosol. MAR10124, no gene assigned.
- H+ + lithocholate + NADPH + O2 -> 3alpha,12alpha-dihydroxy-5beta-cholanate + H2O + NADP+ in the cytosol. MAR01839 (EC 1.14.13.95), encoded by CYP8B1.
- 3alpha,12alpha-dihydroxy-5beta-cholanate + H+ + NADPH + O2 -> 2 H2O + NADP+ + 3-dehydro-Deoxycholate in the cytosol. 3-dehydro-deoxycholic acid formation (EC 1.14.13.97), encoded by CYP3A4.
- 3alpha,12alpha-dihydroxy-5beta-cholanate + UDP-glucuronate -> UDP + Deoxycholic acid-24glucuronide, CDA-24G in the cytosol. UDP-Glucuronosyltransferase (UGT) cytosolic (deoxycholic acid) (EC 2.4.1.17), encoded by UGT2B7 or UGT2A1.
- 3alpha,12alpha-dihydroxy-5beta-cholanate + UDP-glucuronate -> UDP + Deoxycholic acid-3glucuronide, CDA-3G in the cytosol. UDP-Glucuronosyltransferase (UGT) cytosolic (deoxycholic acid) (EC 2.4.1.17), encoded by UGT2B7 or UGT2A1.
- 3alpha,12alpha-dihydroxy-5beta-cholanate + PAPS -> H+ + PAP + Deoxycholic acid 3-sulfate in the cytosol. Deoxycholic acid sulfotransferase (EC 2.8.2.14), encoded by SULT2A1.
- AMP + glycolithocholate + H+ + PPi <-> ATP + glycine + lithocholate in the cytosol. MAR01844 (EC 6.2.1.-, 2.3.1.65), encoded by BAAT.
- H2O + leukotriene C4 <-> glycine + leukotriene F4 in the cytosol. MAR08547, no gene assigned.
- H2O + LTD4 <-> glycine + leukotriene E4 in the cytosol. MAR08552, no gene assigned.
- choloyl-CoA + glycine -> CoA + glycocholate in the cytosol. Choloyl-CoA:glycine N-choloyltransferase (EC 2.3.1.65), encoded by BAAT.
- glycocholate + PAPS -> H+ + PAP + Glycocholic acid 3-sulfate in the cytosol. Glycocholic acid sulfotransferase (EC 2.8.2.14), encoded by SULT2A1.
- chenodeoxycholoyl-CoA + glycine -> CoA + glycochenodeoxycholate in the cytosol. 3alpha,7alpha-dihydroxy-5beta-cholanoyl-CoA:glycine N-choloyltransferase (EC 2.3.1.65), encoded by BAAT.
- glycochenodeoxycholate + PAPS -> H+ + PAP + Glycochenodeoxycholic acid 3-sulfate in the cytosol. Glycochenodeoxycholic acid sulfotransferase (EC 2.8.2.14), encoded by SULT2A1.
- H2O + Glycyl-Glycine <-> 2 glycine in the cytosol. Hydrolysis of Glycylycine for Uptake, encoded by CNDP2 or CNDP1.
- H2O + L-Prolinylglycine <-> glycine + proline in the cytosol. Hydrolysis of Glycylproline, encoded by PEPD.
- H2O + Leucyl-Glycine <-> glycine + leucine in the cytosol. Hydrolysis of Leucylglycine, no gene assigned.
- glycine + Ursodeoxycholyl Coenzyme A -> CoA + glycoursodeoxycholate in the cytosol. Formation of Glycoursodeoxycholate, encoded by BAAT.
- glycoursodeoxycholate + PAPS -> H+ + PAP + Glycoursodeoxycholic acid 3-sulfate in the cytosol. Glycoursodeoxycholic acid sulfotransferase (EC 2.8.2.14), encoded by SULT2A1.
- 2 H2O + Glycyl-Histidyl-Lysine <-> glycine + histidine + lysine in the cytosol. Metabolism (Formation/Degradation) of GlyHisLys, no gene assigned.
- 2 H2O + Glycyl-Lysyl-Cysteine <-> cysteine + glycine + lysine in the cytosol. Metabolism (Formation/Degradation) of GlyLysCys, no gene assigned.
- CTP + cysteine + D-4-phosphopantothenate -> (R)-4-phosphopantothenoyl-cysteine + CMP + H+ + PPi in the cytosol. (R)-4'-phosphopantothenate:L-cysteine ligase (EC 6.3.2.5), encoded by PPCS.
- (R)-4-phosphopantothenoyl-cysteine + H+ <-> CO2 + phosphopantetheine in the cytosol. N-[(R)-4'-Phosphopantothenoyl]-L-cysteine carboxy-lyase (EC 4.1.1.36), encoded by PPCDC.
- ATP + H+ + phosphopantetheine -> dephospho-CoA + PPi in the cytosol. ATP:pantetheine-4'-phosphate adenylyltransferase (EC 2.7.7.3), encoded by COASY.
- ATP + dephospho-CoA -> ADP + CoA + H+ in the cytosol. ATP:dephospho-CoA 3'-phosphotransferase (EC 2.7.1.24), encoded by COASY.
- dephospho-CoA + H2O -> AMP + 2 H+ + phosphopantetheine in the cytosol. Dephospho-CoA nucleotidohydrolase (EC 3.6.1.9), encoded by ENPP3 or ENPP1.
- H2O + phosphopantetheine -> pantetheine + Pi in the cytosol. pantetheine-4'-phosphate phosphohydrolase, encoded by PANK4.
- ATP + pantetheine -> ADP + H+ + phosphopantetheine in the cytosol. ATP:pantothenate 4'-phosphotransferase (EC 2.7.1.33, 2.7.1.34), encoded by PANK3 or PANK2 or PANK1.
- H2O + pantetheine <-> cysteamine + pantothenate in the cytosol. (R)-pantetheine amidohydrolase (EC 3.5.1.92), encoded by VNN1 or VNN2.
- cysteamine + O2 -> H+ + hypotaurine in the cytosol. Cysteamine:oxygen oxidoreductase (EC 1.13.11.19), encoded by ADO.
- H+ + hypotaurine + NADH + O2 -> H2O + NAD+ + taurine in the cytosol. MAR13083, encoded by FMO1.
- taurine + Ursodeoxycholyl Coenzyme A -> CoA + tauroursodeoxycholate in the cytosol. Formation of Tauroursodeoxycholate, encoded by BAAT.
- PAPS + tauroursodeoxycholate -> H+ + PAP + Tauroursodeoxycholic acid 3-sulfate in the cytosol. Tauroursodeoxycholic acid sulfotransferase (EC 2.8.2.14), encoded by SULT2A1.
- taurine + ibuprofen-CoA-S form -> CoA + H+ + taurine conjugate of S-ibuprofen in the cytosol. taurine conjugation of S-ibuprofen, no gene assigned.
- taurine + alpha-muricholoyl-CoA -> CoA + H+ + tauro-alpha-muricholic acid in the cytosol. MAR10093, no gene assigned.
- taurine + beta-muricholoyl-CoA -> CoA + H+ + tauro-beta-muricholic acid in the cytosol. MAR10096, no gene assigned.
- taurine + omega-muricholoyl-CoA -> CoA + H+ + tauro-omega-muricholic acid in the cytosol. MAR10099, no gene assigned.
- taurine + hyocholoyl-CoA -> CoA + H+ + taurohyocholic acid in the cytosol. MAR10107, no gene assigned.
- taurine + dehydrocholoyl-CoA -> CoA + H+ + taurodehydrocholic acid in the cytosol. MAR10113, no gene assigned.
- taurine + ursodeoxycholoyl-CoA -> CoA + tauroursodeoxycholate in the cytosol. MAR10130, no gene assigned.
- ATP + pantothenate -> ADP + D-4-phosphopantothenate + H+ in the cytosol. ATP:pantothenate 4'-phosphotransferase (EC 2.7.1.33), encoded by PANK3 or PANK2 or PANK1.
- ATP + cysteine + D-4-phosphopantothenate -> (R)-4-phosphopantothenoyl-cysteine + AMP + H+ + PPi in the cytosol. Phosphopantothenate-Cysteine Ligase (EC 3.1.3.4), encoded by PPCS.
- (R)-4-phosphopantothenoyl-cysteine + ADP + H+ <-> ATP + N-pantothenoylcysteine in the cytosol. ATP:pantothenate 4'-phosphotransferase (EC 2.7.1.33), encoded by PANK3 or PANK2 or PANK1.
- H+ + N-pantothenoylcysteine -> CO2 + pantetheine in the cytosol. N-((R)-Pantothenoyl)-L-cysteine carboxy-lyase (EC 4.1.1.30), no gene assigned.
- cysteine + H+ + sulfite <-> S-Sulfo-L-Cysteine in the cytosol. Formation of Sulfocysteine, no gene assigned.
- H2O + Cystyl-Cysteine <-> 2 cysteine in the cytosol. Metabolism (Formation/Degradation) of CysCys, no gene assigned.
- 2 H2O + Cystyl-Glutaminyl-Methionine <-> cysteine + glutamine + methionine in the cytosol. Metabolism (Formation/Degradation) of CysGlnMet, no gene assigned.
- 2 H2O + Cystyl-Glutamyl-Tryptophan <-> cysteine + glutamate + tryptophan in the cytosol. Metabolism (Formation/Degradation) of CysGluTrp, no gene assigned.
- 2 H2O + Cystyl-Leucyl-Threonine <-> cysteine + leucine + threonine in the cytosol. Metabolism (Formation/Degradation) of CysLeuThr, no gene assigned.
- 2 H2O + Cystyl-Seryl-Methionine <-> cysteine + methionine + serine in the cytosol. Metabolism (Formation/Degradation) of CysSerMet, no gene assigned.
- 2 H2O + Histidyl-Cystyl-Cysteine <-> 2 cysteine + histidine in the cytosol. Metabolism (Formation/Degradation) of HisCysCys, no gene assigned.
- 2 H2O + Lysyl-Cysteinyl-Histidine <-> cysteine + histidine + lysine in the cytosol. Metabolism (Formation/Degradation) of LysCysHis, no gene assigned.
- H2O + Prolyl-Cysteine <-> cysteine + proline in the cytosol. Metabolism (Formation/Degradation) of ProCys, no gene assigned.
- 2 H2O + Tyrosyl-Cysteinyl-Glycine <-> cysteine + glycine + tyrosine in the cytosol. Metabolism (Formation/Degradation) of TyrCysGly, no gene assigned.
- 2 H2O + Tyrosyl-Cysteinyl-Threonine <-> cysteine + threonine + tyrosine in the cytosol. Metabolism (Formation/Degradation) of TyrCysThr, no gene assigned.
- cysteine + dopamine-O-quinone -> 5-S-Cysteinyldopamine in the cytosol. Dopamine-O-Quinone Cysteine Addition, no gene assigned.
- threonine -> acetaldehyde + glycine in the cytosol. L-threonine acetaldehyde-lyase (glycine-forming), no gene assigned.
- 2 H2O + Glycyl-Lysyl-Phenylalanine <-> glycine + lysine + phenylalanine in the cytosol. Metabolism (Formation/Degradation) of GlyLysPhe, no gene assigned.
- 2 H2O + Glycyl-Tyrosyl-Lysine <-> glycine + lysine + tyrosine in the cytosol. Metabolism (Formation/Degradation) of GlyTyrLys, no gene assigned.
- 2 H2O + Glycyl-Valyl-Histidine <-> glycine + histidine + valine in the cytosol. Metabolism (Formation/Degradation) of GlyValHis, no gene assigned.
- 2 H2O + Histidyl-Lysyl-Lysine <-> glycine + histidine + lysine in the cytosol. Metabolism (Formation/Degradation) of HisGlyLys, no gene assigned.
- 2 H2O + Seryl-Glycyl-Glutamate <-> glutamate + glycine + serine in the cytosol. Metabolism (Formation/Degradation) of SerGlyGlu, no gene assigned.
- 2 H2O + Glutaminyl-Prolyl-Glutamate <-> glutamate + glutamine + proline in the cytosol. Metabolism (Formation/Degradation) of GlnProGlu, no gene assigned.
- 2 H2O + Glutaminyl-Tryptophanyl-Glutamate <-> glutamate + glutamine + tryptophan in the cytosol. Metabolism (Formation/Degradation) of GlnTrpGlu, no gene assigned.
- H2O + Glutamyl-Glutamate <-> 2 glutamate in the cytosol. Metabolism (Formation/Degradation) of GluGlu, no gene assigned.
- 2 H2O + Glutamyl-Isoleucyl-Lysine <-> glutamate + isoleucine + lysine in the cytosol. Metabolism (Formation/Degradation) of GluIleLys, no gene assigned.
- H2O + Glutamyl-Leucine <-> glutamate + leucine in the cytosol. Metabolism (Formation/Degradation) of GluLeu, no gene assigned.
- H2O + Glutamyl-Methionine <-> glutamate + methionine in the cytosol. Metabolism (Formation/Degradation) of GluMet, no gene assigned.
- 2 H2O + Glutamyl-Methioninyl-Histidine <-> glutamate + histidine + methionine in the cytosol. Metabolism (Formation/Degradation) of GluMetHis, no gene assigned.
- H2O + Glutamyl-Threonine <-> glutamate + threonine in the cytosol. Metabolism (Formation/Degradation) of GluThr, no gene assigned.
- 2 H2O + Glutamyl-Threonyl-Lysine <-> glutamate + lysine + threonine in the cytosol. Metabolism (Formation/Degradation) of GluThrLys, no gene assigned.
- H2O + Histidyl-Glutamate <-> glutamate + histidine in the cytosol. Metabolism (Formation/Degradation) of HisGlu, no gene assigned.
- 2 H2O + Histidyl-Glutamyl-Glutamine <-> glutamate + glutamine + histidine in the cytosol. Metabolism (Formation/Degradation) of HisGluGln, no gene assigned.
- 2 H2O + Histidyl-Lysyl-Glutamate <-> glutamate + histidine + lysine in the cytosol. Metabolism (Formation/Degradation) of HisLysGlu, no gene assigned.
- 2 H2O + Isolecyl-Glutaminyl-Glutamate <-> glutamate + glutamine + isoleucine in the cytosol. Metabolism (Formation/Degradation) of IleGlnGlu, no gene assigned.
- 2 H2O + Lysyl-Glutamyl-Glutamate <-> 2 glutamate + lysine in the cytosol. Metabolism (Formation/Degradation) of LysGluGlu, no gene assigned.
- 2 H2O + Prolyl-Glutamatsyl-Lysine <-> glutamate + lysine + proline in the cytosol. Metabolism (Formation/Degradation) of ProGluLys, no gene assigned.
- 2 H2O + Threonyl-Glutaminyl-Glutamate <-> glutamate + glutamine + threonine in the cytosol. Metabolism (Formation/Degradation) of ThrGlnGlu, no gene assigned.
- 2 H2O + Tryptophanyl-Glutamyl-Glycine <-> glutamate + glycine + tryptophan in the cytosol. Metabolism (Formation/Degradation) of TrpGluGly, no gene assigned.
- 2 H2O + Tryptophanyl-Glutamyl-Leucine <-> glutamate + leucine + tryptophan in the cytosol. Metabolism (Formation/Degradation) of TrpGluLeu, no gene assigned.
- 2 H2O + Tryptophanyl-Glutamyl-Proline <-> glutamate + proline + tryptophan in the cytosol. Metabolism (Formation/Degradation) of TrpGluPro, no gene assigned.
- 2 H2O + Tryptophanyl-Glutamyl-Tyrosine <-> glutamate + tryptophan + tyrosine in the cytosol. Metabolism (Formation/Degradation) of TrpGluTyr, no gene assigned.
- 2 H2O + Tryptophanyl-Threonyl-Glutamate <-> glutamate + threonine + tryptophan in the cytosol. Metabolism (Formation/Degradation) of TrpThrGlu, no gene assigned.
- H2O + Tyrosyl-Glutamate <-> glutamate + tyrosine in the cytosol. Metabolism (Formation/Degradation) of TyrGlu, no gene assigned.
- O2 + 2 tyrosine -> 2 L-dopa in the cytosol. 1,2-benzenediol:oxygen oxidoreductase (EC 1.14.18.1), encoded by TYR.
- H+ + L-dopa -> CO2 + dopamine in the cytosol. 3,4-Dihydroxy-L-phenylalanine carboxy-lyase (EC 4.1.1.28), encoded by DDC.
- dopamine + H2O + O2 -> 3,4-dihydroxyphenylacetaldehyde + H+ + H2O2 + NH3 in the cytosol. 4-(2-aminoethyl)-1,2-benzenediol:oxygen oxidoreductase(deaminating)(flavin-containing) (EC 1.4.3.4, 1.4.3.6, 1.4.3.21, 1.4.3.22), encoded by AOC1 or MAOB or AOC3 or AOC2 or MAOA.
- 3,4-dihydroxyphenylacetaldehyde + H2O + NAD+ -> 3,4-dihydroxyphenylacetate + 2 H+ + NADH in the cytosol. 3,4-dihydroxyphenylacetaldehyde:NAD+ oxidoreductase (EC 1.2.1.5), encoded by ALDH3B1 or ALDH3A1 or ALDH3B2 or ALDH1A3.
- 3,4-dihydroxyphenylacetate + SAM -> H+ + homovanillate + SAH in the cytosol. S-Adenosyl-L-methionine:catechol O-methyltransferase (EC 2.1.1.6), encoded by COMT or LRRC51.
- 3,4-dihydroxyphenylacetaldehyde + H2O + NADP+ -> 3,4-dihydroxyphenylacetate + 2 H+ + NADPH in the cytosol. 3,4-Dihydroxyphenylacetaldehyde:NADP+ oxidoreductase (EC 1.2.1.5), encoded by ALDH3B1 or ALDH3A1 or ALDH3B2 or ALDH1A3.
- 3,4-dihydroxyphenylacetaldehyde + H+ + NADPH -> NADP+ + 3,4-Dihydroxyphenylethanol in the cytosol. 3, 4-Dihydroxyphenylethanol:NADP+ Reductase (EC 1.1.1.2), encoded by AKR1A1.
- dopamine + SAM -> 3-methoxytyramine + H+ + SAH in the cytosol. S-Adenosyl-L-methionine:catechol O-methyltransferase (EC 2.1.1.6), encoded by COMT or LRRC51.
- 3-methoxytyramine + H2O + O2 -> 3-methoxy-4-hydroxyphenylacetaldehyde + H+ + H2O2 + NH3 in the cytosol. 3-Methoxytyramine:oxygen oxidoreductase (deaminating) (copper-containing) (EC 1.4.3.4), encoded by MAOB or MAOA.
- 3-methoxy-4-hydroxyphenylacetaldehyde + H2O + NAD+ -> 2 H+ + homovanillate + NADH in the cytosol. 3-Methoxy-4-hydroxyphenylacetaldehyde:NAD+ oxidoreductase (EC 1.2.1.5), encoded by ALDH3B1 or ALDH3A1 or ALDH3B2 or ALDH1A3.
- 3-methoxy-4-hydroxyphenylacetaldehyde + H2O + NADP+ -> 2 H+ + homovanillate + NADPH in the cytosol. 3-Methoxy-4-hydroxyphenylacetaldehyde:NADP+ oxidoreductase (EC 1.2.1.5), encoded by ALDH3B1 or ALDH3A1 or ALDH3B2 or ALDH1A3.
- 6,7-dihydroxy-1,2,3,4-tetrahydroisoquinoline + H2O <-> dopamine + formaldehyde in the cytosol. MAR06807, no gene assigned.
- dopamine + H2O2 -> dopamine-O-quinone + 2 H2O in the cytosol. MAR06808 (EC 1.11.1.7), encoded by PRDX6 or EPX or PXDN or LPO.
- 5-S-glutathionyl-dopamine <-> dopamine-O-quinone + GSH in the cytosol. MAR06811 (EC 2.5.1.18), encoded by MGST1 or GSTO2 or GSTP1 or MGST2 or GSTZ1 or GSTT2B or GSTM1 or GSTM5 or GSTM3 or MGST3 or GSTO1 or HPGDS or GSTM4 or GSTA4 or GSTA3 or GSTA5 or GSTK1 or GSTM2 or GSTA1 or GSTA2.
- dopamine-O-quinone + H2O2 -> dopaminochrome + H+ + 2 H2O in the cytosol. MAR06813 (EC 1.11.1.7, 1.11.1.8, 1.11.2.2), encoded by MPO or TPO or PRDX6 or EPX or LPO.
- dopaminochrome + H+ + NADPH <-> leukoaminochrome + NADP+ in the cytosol. MAR06817 (EC 1.6.5.5), encoded by CRYZ.
- leukoaminochrome + O2 -> H2O2 + 2,3-Dihydro-1H-Indole-5,6-Dione in the cytosol. Leukoaminochrome Autoxidation, no gene assigned.
- H+ + NADPH + 2,3-Dihydro-1H-Indole-5,6-Dione -> leukoaminochrome + NADP+ in the cytosol. Dt-Diaphorase: NADP Quinone Oxireductase, encoded by NQO1.
- H+ + NADH + 2,3-Dihydro-1H-Indole-5,6-Dione -> leukoaminochrome + NAD+ in the cytosol. Dt-Diaphorase: NAD Quinone Oxireductase, encoded by NQO1.
- 2,3-Dihydro-1H-Indole-5,6-Dione <-> dopaminochrome in the cytosol. 2, 3-Dihydro-1H-Indole-5, 6-Dione Tautomerization, no gene assigned.
- 2 dopaminochrome + O2 -> 2 H2O + 2 indole-5,6-quinone in the cytosol. Tyrosinase: 5, 6-Dihydroxyindole Oxygen Oxidoreductase (EC 1.14.18.1), encoded by TYR.
- 5,6-dihydroxyindole-2-carboxylate + O2 + indole-5,6-quinone -> H2O + eumelanin in the cytosol. MAR08540, no gene assigned.
- GSH + 2,3-Dihydro-1H-Indole-5,6-Dione <-> 4-S-Glutathionyl-5,6-Dihydroxyindoline in the cytosol. 2, 3-Dihydro-1H-Indole-5, 6-Dione Glutathione Conjugation (EC 2.5.1.18), encoded by GSTM2.
- 5-S-glutathionyl-L-dopa <-> GSH + L-dopaquinone in the cytosol. MAR06883 (EC 2.5.1.18), encoded by MGST1 or GSTO2 or GSTP1 or MGST2 or GSTZ1 or GSTT2B or GSTM1 or GSTM5 or GSTM3 or MGST3 or GSTO1 or HPGDS or GSTM4 or GSTA4 or GSTA3 or GSTA5 or GSTK1 or GSTM2 or GSTA1 or GSTA2.
- 2 GSH + H2O2 -> GSSG + 2 H2O in the cytosol. glutathione:hydrogen-peroxide oxidoreductase (EC 1.11.1.9, 1.11.1.15), encoded by GPX7 or PRDX1 or PRDX6 or PRDX5 or GPX8 or PRDX3 or GPX4 or PRDX2 or GPX2 or GPX6 or GPX3 or GPX5 or GPX1.
- GSSG + H+ + NADH -> 2 GSH + NAD+ in the cytosol. glutathione:NAD+ oxidoreductase (EC 1.8.1.7), encoded by GSR.
- GSH + H2O -> cys-gly + glutamate in the cytosol. glutathione gamma-glutamylaminopeptidase (EC 2.3.2.2, 3.4.11.4), encoded by GGT5 or GGT1 or GGTLC2 or GGT7 or GGT6 or GGTLC3.
- cys-gly + H2O -> cysteine + glycine in the cytosol. L-cysteinylglycine dipeptidase (EC 3.4.11.1, 3.4.11.2), encoded by LAP3 or NPEPPS or ANPEP.
- 2 H2O + Tryptophanyl-Glycyl-Valine <-> glycine + tryptophan + valine in the cytosol. Metabolism (Formation/Degradation) of TrpGlyVal, no gene assigned.
- H2O + Glycylleucine <-> glycine + leucine in the cytosol. Hydrolysis of Glycylleucine, encoded by DPEP1 or CNDP2.
- H2O + Glycyl-Phenylalanine <-> glycine + phenylalanine in the cytosol. Hydrolysis of Glycylphenylalanine, no gene assigned.
- H2O + Glycylproline <-> glycine + proline in the cytosol. Hydrolysis of Prolylglycine, encoded by PEPD.
- glycine + hexanoyl-CoA -> CoA + H+ + Hexanoyl-Glycine in the cytosol. Formation of Hexanoyl-Glycine (EC 2.3.1.13), encoded by GLYAT.
- glycine + Suberyl Coenzyme A -> CoA + H+ + Suberyl-Glycine in the cytosol. Formation of Suberyl-Glycine (EC 2.3.1.13), encoded by GLYAT.
- glycine + hyocholoyl-CoA -> CoA + H+ + glycohyocholic acid in the cytosol. MAR10108, no gene assigned.
- glycine + dehydrocholoyl-CoA -> CoA + H+ + glycodehydrocholic acid in the cytosol. MAR10114, no gene assigned.
- glycine + ursodeoxycholoyl-CoA -> CoA + glycoursodeoxycholate in the cytosol. MAR10131, no gene assigned.
- FAD + proline -> 1-pyrroline-5-carboxylate + FADH2 + H+ in the cytosol. L-proline:(acceptor) oxidoreductase (EC 1.5.99.8), encoded by PRODH2.
- 1-pyrroline-5-carboxylate + H+ + H2O <-> L-glutamate 5-semialdehyde in the cytosol. MAR03819 (EC 1.5.1.12), encoded by ALDH4A1.
- 1-pyrroline-5-carboxylate + 2 H+ + NADPH -> NADP+ + proline in the cytosol. L-Proline:NADP+ 5-oxidoreductase (EC 1.5.1.2), encoded by PYCR3 or PYCR2.
- ATP + proline + tRNA(pro) -> AMP + L-prolyl-tRNA(pro) + PPi in the cytosol. L-proline:tRNA(Pro) ligase (AMP-forming) (EC 6.1.1.15), encoded by EPRS1.
- 303 ATP + 5 glycyl-tRNA(gly) + 304 H2O + 7 L-alanyl-tRNA(ala) + 2 L-arginyl-tRNA(arg) + L-asparaginyl-tRNA(asn) + 4 L-aspartyl-tRNA(asp) + 8 L-glutaminyl-tRNA(gln) + 8 L-glutamyl-tRNA(glu) + L-isoleucyl-tRNA(ile) + 15 L-leucyl-tRNA(leu) + 6 L-lysyl-tRNA(lys) + 3 L-methionyl-tRNA(met) + 4 L-phenylalanyl-tRNA(phe) + 5 L-prolyl-tRNA(pro) + 9 L-seryl-tRNA(ser) + 10 L-threonyl-tRNA(thr) + L-tryptophanyl-tRNA(trp) + 5 L-tyrosyl-tRNA(tyr) + 7 L-valyl-tRNA(val) -> 303 ADP + apoC2 + 400 H+ + 303 Pi + 7 tRNA(ala) + 2 tRNA(arg) + tRNA(asn) + 4 tRNA(asp) + 8 tRNA(gln) + 8 tRNA(glu) + 5 tRNA(gly) + tRNA(ile) + 15 tRNA(leu) + 6 tRNA(lys) + 3 tRNA(met) + 4 tRNA(phe) + 5 tRNA(pro) + 9 tRNA(ser) + 10 tRNA(thr) + tRNA(trp) + 5 tRNA(tyr) + 7 tRNA(val) in the cytosol. MAR05158, encoded by APOC2.
- apoC2 + 100 ATP + 200 H2O -> 100 ADP + 7 alanine + 2 arginine + asparagine + 4 aspartate + 8 glutamate + 8 glutamine + 5 glycine + 104 H+ + isoleucine + 15 leucine + 6 lysine + 3 methionine + 4 phenylalanine + 100 Pi + 5 proline + 9 serine + 10 threonine + tryptophan + 5 tyrosine + 7 valine in the cytosol. MAR05269, no gene assigned.
- 2 ATP + glutamine + H2O + HCO3- -> 2 ADP + carbamoyl-phosphate + glutamate + 2 H+ + Pi in the cytosol. HCO3-:L-glutamine amido-ligase (ADP-forming, carbamate-phosphorylating) (EC 6.3.5.5), encoded by CAD.
- carbamoyl-phosphate + lysine <-> H+ + Pi + Homocitrulline in the cytosol. Formation of Homocitrulline (EC 2.1.3.8), no gene assigned.
- ATP + glutamine + H2O + UTP -> ADP + CTP + glutamate + 2 H+ + Pi in the cytosol. UTP:L-glutamine amido-ligase (ADP-forming) (EC 6.3.4.2), encoded by CTPS2 or CTPS1.
- CTP + dolichol -> CDP + dolichyl-phosphate + H+ in the cytosol. CTP:dolichol O-phosphotransferase (EC 2.7.1.108), encoded by DOLK.
- CDP + thioredoxin -> dCDP + H2O + oxidized thioredoxin in the cytosol. 2'-deoxycytidine diphosphate:oxidized-thioredoxin 2'-oxidoreductase (EC 1.17.4.1), encoded by (RRM2B and TXN2 and RRM1 and RRM2) or (RRM2B and TXN and RRM1 and RRM2).
- CDP + dCDP <-> CMP + dCTP in the cytosol. MAR08471 (EC 2.7.4.14), encoded by CMPK1.
- H+ + NADPH + oxidized thioredoxin -> NADP+ + thioredoxin in the cytosol. NADPH:oxidized-thioredoxin oxidoreductase (EC 1.8.1.9), encoded by TXNRD2 or TXNRD3 or TXNRD1.
- ATP + thioredoxin -> dATP + H2O + oxidized thioredoxin in the cytosol. 2'-deoxyadenosine 5'-triphosphate:oxydized-thioredoxin 2'-oxidoreductase (EC 1.17.4.1), encoded by (RRM2B and TXN2 and RRM1 and RRM2) or (RRM2B and TXN and RRM1 and RRM2).
- ADP + thioredoxin -> dADP + H2O + oxidized thioredoxin in the cytosol. 2'-deoxyadenosine 5'-diphosphate:oxidized-thioredoxin 2'-oxidoreductase (EC 1.17.4.1), encoded by (RRM2B and TXN2 and RRM1 and RRM2) or (RRM2B and TXN and RRM1 and RRM2).
- GTP + thioredoxin -> dGTP + H2O + oxidized thioredoxin in the cytosol. 2'-deoxyguanosine 5'-triphosphate:oxydized-thioredoxin 2'-oxidoreductase (EC 1.17.4.1), encoded by (RRM2B and TXN2 and RRM1 and RRM2) or (RRM2B and TXN and RRM1 and RRM2).
- adenosine + dGTP -> AMP + dGDP + H+ in the cytosol. Adenosine Kinase, no gene assigned.
- GDP + thioredoxin -> dGDP + H2O + oxidized thioredoxin in the cytosol. 2'-deoxyguanosine 5'-diphosphate:oxidized-thioredoxin 2'-oxidoreductase (EC 1.17.4.1), encoded by (RRM2B and TXN2 and RRM1 and RRM2) or (RRM2B and TXN and RRM1 and RRM2).
- thioredoxin + UTP -> dUTP + H2O + oxidized thioredoxin in the cytosol. 2'-deoxyuridine 5'-triphosphate:oxydized-thioredoxin 2'-oxidoreductase (EC 1.17.4.1), encoded by (RRM2B and TXN2 and RRM1 and RRM2) or (RRM2B and TXN and RRM1 and RRM2).
- cytidine + dUTP -> CMP + dUDP + H+ in the cytosol. MAR04676 (EC 2.7.1.48), encoded by UCK1 or UCK2 or UCKL1.
- ADP + dUDP <-> ATP + dUMP in the cytosol. ATP:dUMP phosphotransferase (EC 2.7.4.9), encoded by DTYMK.
- dUTP + uridine -> dUDP + H+ + UMP in the cytosol. MAR05352 (EC 2.7.1.48), encoded by UCK1 or UCK2 or UCKL1.
- dUTP + H2O -> dUMP + H+ + PPi in the cytosol. DUTP Diphosphatase, no gene assigned.
- thioredoxin + UDP -> dUDP + H2O + oxidized thioredoxin in the cytosol. 2'-deoxyuridine 5'-diphosphate:oxidized-thioredoxin 2'-oxidoreductase (EC 1.17.4.1), encoded by (RRM2B and TXN2 and RRM1 and RRM2) or (RRM2B and TXN and RRM1 and RRM2).
- PAPS + thioredoxin -> 2 H+ + oxidized thioredoxin + PAP + sulfite in the cytosol. adenosine 3',5'-bisphosphate,sulfite:oxidized-thioredoxin oxidoreductase (3'-phosphoadenosine-5'-phosphosulfate -forming), encoded by SULT1A3.
- mercaptopyruvate + sulfite -> pyruvate + thiosulfate in the cytosol. 3-mercaptopyruvate:sulfide sulfurtransferase (EC 2.8.1.2), encoded by MPST or TST.
- 104 ATP + 208 H2O + thioredoxin -> 104 ADP + 8 alanine + 3 asparagine + 7 aspartate + 5 cysteine + 10 glutamate + 5 glutamine + 5 glycine + 109 H+ + histidine + 4 isoleucine + 6 leucine + 12 lysine + 3 methionine + 9 phenylalanine + 104 Pi + 3 proline + 7 serine + 4 threonine + tryptophan + tyrosine + 11 valine in the cytosol. MAR09817, no gene assigned.
- glutamine + H2O -> glutamate + H+ + NH3 in the cytosol. L-glutamine amidohydrolase (EC 3.5.1.2, 3.5.1.38), encoded by GLS2.
- fructose-6-phosphate + glutamine -> glucosamine-6-phosphate + glutamate in the cytosol. L-glutamine:D-fructose-6-phosphate isomerase (deaminating) (EC 2.6.1.16), encoded by GFPT2 or GFPT1.
- ATP + glutamine + tRNA(gln) -> AMP + L-glutaminyl-tRNA(gln) + PPi in the cytosol. L-Glutamine:tRNA(Gln) ligase (AMP-forming) (EC 6.1.1.18), encoded by QARS1.
- 297 ATP + 3 glycyl-tRNA(gly) + 298 H2O + 15 L-alanyl-tRNA(ala) + 4 L-arginyl-tRNA(arg) + 7 L-aspartyl-tRNA(asp) + 6 L-glutaminyl-tRNA(gln) + 5 L-glutamyl-tRNA(glu) + L-histidyl-tRNA(his) + 11 L-leucyl-tRNA(leu) + 6 L-lysyl-tRNA(lys) + 3 L-methionyl-tRNA(met) + 4 L-phenylalanyl-tRNA(phe) + 3 L-prolyl-tRNA(pro) + 12 L-seryl-tRNA(ser) + 5 L-threonyl-tRNA(thr) + 3 L-tryptophanyl-tRNA(trp) + 2 L-tyrosyl-tRNA(tyr) + 9 L-valyl-tRNA(val) -> 297 ADP + apoC3 + 394 H+ + 297 Pi + 15 tRNA(ala) + 4 tRNA(arg) + 7 tRNA(asp) + 6 tRNA(gln) + 5 tRNA(glu) + 3 tRNA(gly) + tRNA(his) + 11 tRNA(leu) + 6 tRNA(lys) + 3 tRNA(met) + 4 tRNA(phe) + 3 tRNA(pro) + 12 tRNA(ser) + 5 tRNA(thr) + 3 tRNA(trp) + 2 tRNA(tyr) + 9 tRNA(val) in the cytosol. MAR05159, encoded by APOC3.
- apoC3 + 98 ATP + 196 H2O -> 98 ADP + 15 alanine + 4 arginine + 7 aspartate + 5 glutamate + 6 glutamine + 3 glycine + 100 H+ + histidine + 11 leucine + 6 lysine + 3 methionine + 4 phenylalanine + 98 Pi + 3 proline + 12 serine + 5 threonine + 3 tryptophan + 2 tyrosine + 9 valine in the cytosol. MAR05270, no gene assigned.
- ATP + deamido-NAD + glutamine + H2O -> AMP + glutamate + H+ + NAD+ + PPi in the cytosol. Deamido-NAD+:L-glutamine amido-ligase (AMP-forming) (EC 6.3.5.1), encoded by NADSYN1.
- 2 H2O + Glutaminyl-Histidyl-Histidine <-> glutamine + 2 histidine in the cytosol. Metabolism (Formation/Degradation) of GlnHisHis, no gene assigned.
- 2 H2O + Glutaminyl-Histidyl-Lysine <-> glutamine + histidine + lysine in the cytosol. Metabolism (Formation/Degradation) of GlnHisLys, no gene assigned.
- 2 H2O + Glutaminyl-Lysyl-Lysine <-> glutamine + 2 lysine in the cytosol. Metabolism (Formation/Degradation) of GlnLysLys, no gene assigned.
- 2 H2O + Glutaminyl-Lysyl-Tryptophan <-> glutamine + lysine + tryptophan in the cytosol. Metabolism (Formation/Degradation) of GlnLysTrp, no gene assigned.
- 2 H2O + Glutaminyl-Tyrosyl-Leucine <-> glutamine + leucine + tyrosine in the cytosol. Metabolism (Formation/Degradation) of GlnTyrLeu, no gene assigned.
- 2 H2O + Histidyl-Methionyl-Glutamine <-> glutamine + histidine + methionine in the cytosol. Metabolism (Formation/Degradation) of HisMetGln, no gene assigned.
- 2 H2O + Lysyl-Glutaminyl-Phenylalanine <-> glutamine + lysine + phenylalanine in the cytosol. Metabolism (Formation/Degradation) of LysGlnPhe, no gene assigned.
- 2 H2O + Methionyl-Glutaminyl-Tyrosine <-> glutamine + methionine + tyrosine in the cytosol. Metabolism (Formation/Degradation) of MetGlnTyr, no gene assigned.
- 2 H2O + Phenylalanyl-Glutaminyl-Phenylalanine <-> glutamine + 2 phenylalanine in the cytosol. Metabolism (Formation/Degradation) of PheGlnPhe, no gene assigned.
- 2 H2O + Phenylalanyl-Tyrosinyl-Glutamine <-> glutamine + phenylalanine + tyrosine in the cytosol. Metabolism (Formation/Degradation) of PheTyrGln, no gene assigned.
- 2 H2O + Prolyl-Glutaminyl-Proline <-> glutamine + 2 proline in the cytosol. Metabolism (Formation/Degradation) of ProGlnPro, no gene assigned.
- 2 H2O + Prolyl-Valyl-Glutamine <-> glutamine + proline + valine in the cytosol. Metabolism (Formation/Degradation) of ProValGln, no gene assigned.
- 2 H2O + Threonyl-Glutaminyl-Tyrosine <-> glutamine + threonine + tyrosine in the cytosol. Metabolism (Formation/Degradation) of ThrGlnTyr, no gene assigned.
- 2 H2O + Tryptophanyl-Glutaminyl-Glutamine <-> 2 glutamine + tryptophan in the cytosol. Metabolism (Formation/Degradation) of TrpGlnGln, no gene assigned.
- 2 H2O + Tryptophanyl-Tyrosyl-Glutamine <-> glutamine + tryptophan + tyrosine in the cytosol. Metabolism (Formation/Degradation) of TrpTyrGln, no gene assigned.
- O2 + tryptophan -> L-formylkynurenine in the cytosol. L-tryptophan:oxygen 2,3-oxidoreductase (decyclizing) (EC 1.13.11.11, 1.13.11.52), encoded by IDO1 or TDO2 or IDO2.
- H2O + L-formylkynurenine -> formate + H+ + kynurenine in the cytosol. MAR04216 (EC 3.5.1.49, 3.5.1.9), encoded by AFMID.
- formate + NAD+ -> CO2 + NADH in the cytosol. formate:NAD+ oxidoreductase (EC 1.5.1.6), encoded by ALDH1L2 or ALDH1L1.
- 2,5-diaminopyrimidine nucleoside triphosphate + formate + H+ <-> formamidopyrimidine nucleoside triphosphate + H2O in the cytosol. formamidopyrimidine nucleoside triphosphate amidohydrolase (EC 3.5.4.16), encoded by GCH1.
- 3-hydroxy-L-kynurenine + H2O + NADP+ <-> H+ + kynurenine + NADPH + O2 in the cytosol. L-Kynurenine,NADPH:oxygen oxidoreductase (3-hydroxylating) (EC 1.14.13.9), encoded by KMO.
- H2O + kynurenine -> alanine + anthranilate + H+ in the cytosol. L-Kynurenine hydrolase (EC 3.7.1.3), encoded by KYNU.
- 2 H+ + kynurenine + UDP-glucuronate -> 3-hydroxykynurenine-O-beta-D-glucoside + UDP in the cytosol. MAR06720, no gene assigned.
- 3-hydroxykynurenine-O-beta-D-glucoside + NADH -> 4-(2-amino-3-hydroxyphenyl)-4-oxobutanoic acid-O-glucoside + NAD+ + NH3 in the cytosol. MAR06721 (EC 3.5.4.-), no gene assigned.
- H2O + L-formylkynurenine -> alanine + formylanthranilate + H+ in the cytosol. Formylkynurenine hydrolase (EC 3.7.1.3), encoded by KYNU.
- formylanthranilate + H2O -> anthranilate + formate + H+ in the cytosol. N-Formylanthranilate amidohydrolase (EC 3.5.1.9), encoded by AFMID.
- H+ + tryptophan -> CO2 + tryptamine in the cytosol. L-tryptophan decarboxy-lyase (EC 4.1.1.28), encoded by DDC.
- H2O + O2 + tryptamine -> H+ + H2O2 + indole-3-acetaldehyde + NH3 in the cytosol. Tryptamine:oxygen oxidoreductase(deaminating) (EC 1.4.3.4, 1.4.3.22), encoded by AOC1 or MAOB or MAOA.
- H2O + indole-3-acetaldehyde + NAD+ -> 2 H+ + indoleacetate + NADH in the cytosol. Indole-3-acetaldehyde:NAD+ oxidoreductase (EC 1.2.1.3), encoded by ALDH3A2 or ALDH2 or ALDH1B1 or ALDH9A1 or ALDH7A1.
- ATP + tRNA(trp) + tryptophan -> AMP + L-tryptophanyl-tRNA(trp) + PPi in the cytosol. L-Tryptophan -tRNA(Trp) ligase (AMP-forming) (EC 6.1.1.2), encoded by WARS1.
- 1218 ATP + 31 glycyl-tRNA(gly) + 1219 H2O + 30 L-alanyl-tRNA(ala) + 9 L-arginyl-tRNA(arg) + 21 L-asparaginyl-tRNA(asn) + 25 L-aspartyl-tRNA(asp) + 12 L-cysteinyl-tRNA(cys) + 17 L-glutaminyl-tRNA(gln) + 25 L-glutamyl-tRNA(glu) + 13 L-histidyl-tRNA(his) + 18 L-isoleucyl-tRNA(ile) + 31 L-leucyl-tRNA(leu) + 35 L-lysyl-tRNA(lys) + 5 L-methionyl-tRNA(met) + 8 L-phenylalanyl-tRNA(phe) + 21 L-prolyl-tRNA(pro) + 18 L-seryl-tRNA(ser) + 22 L-threonyl-tRNA(thr) + 8 L-tryptophanyl-tRNA(trp) + 21 L-tyrosyl-tRNA(tyr) + 36 L-valyl-tRNA(val) -> 1218 ADP + 1618 H+ + haptoglobin + 1218 Pi + 30 tRNA(ala) + 9 tRNA(arg) + 21 tRNA(asn) + 25 tRNA(asp) + 12 tRNA(cys) + 17 tRNA(gln) + 25 tRNA(glu) + 31 tRNA(gly) + 13 tRNA(his) + 18 tRNA(ile) + 31 tRNA(leu) + 35 tRNA(lys) + 5 tRNA(met) + 8 tRNA(phe) + 21 tRNA(pro) + 18 tRNA(ser) + 22 tRNA(thr) + 8 tRNA(trp) + 21 tRNA(tyr) + 36 tRNA(val) in the cytosol. MAR05161, no gene assigned.